nucleotide metabolism in Arabidopsis thaliana
Subsystem of Arnold2014_fum2_Cntl_Loopless_tpt2 (HAHerrmann/FluxSamplingCol0Fum2), a genome-scale metabolic model of Arabidopsis thaliana. It holds 20 reactions and 21 genes.

1. adenylate kinase, EC 2.7.4.3
   Adenosine 5-phosphate + Adenosine triphosphate → 2 Adenosine diphosphate  (cytosol)
   Genes: ADK [AT2G37250] or AT5G50370 or ADK1 [AT5G63400]

2. adenylate kinase, EC 2.7.4.3
   Adenosine 5-phosphate + Adenosine triphosphate → 2 Adenosine diphosphate  (chloroplast)
   Genes: AT5G35170 or ADK [AT2G37250] or AMK2 [AT5G47840] Closed in the default model.

3. Nucleoside-diphosphate kinase, EC 2.7.4.6
   Guanosine diphosphate + Adenosine triphosphate → H+, proton + Guanosine triphosphate + Adenosine diphosphate  (chloroplast)
   Genes: 6*(NDPK1 [AT4G09320] or NDPK2 [AT5G63310])
   Evidence: PMID 18823588 Closed in the default model.

4. guanylate kinase, EC 2.7.4.8
   Guanosine 5-phosphate + H+, proton + Adenosine triphosphate → Adenosine diphosphate + Guanosine diphosphate  (cytosol)
   Genes: GK-1 [AT2G41880] or AGK2 [AT3G57550] Closed in the default model.

5. Ribonucleoside-diphosphate reductase, EC 1.17.4.1
   Reduced thioredoxin + Guanosine diphosphate → H2O, water + 2-Deoxyguanosine 5-diphosphate + Oxidized thioredoxin  (cytosol)
   Genes: 2*(RNR1 [AT2G21790]) and 2*(RNR2A [AT3G23580] or TSO2 [AT3G27060]) Closed in the default model.

6. Nucleoside-triphosphatase, EC 3.6.1.15
   Cytidine triphosphate + H2O, water → Cytidine diphosphate + Orthophosphate  (cytosol)
   Genes: APY1 [AT3G04080] Closed in the default model.

7. Ribonucleoside-diphosphate reductase, EC 1.17.4.1
   Reduced thioredoxin + Cytidine diphosphate → H2O, water + 2-Deoxycytidine 5-diphosphate + Oxidized thioredoxin  (cytosol)
   Genes: 2*(RNR1 [AT2G21790]) and 2*(RNR2A [AT3G23580] or TSO2 [AT3G27060]) Closed in the default model.

8. Deoxyuridine-triphosphatase, EC 3.6.1.23
   H2O, water + 2-Deoxyuridine 5-triphosphate → Diphosphate, Pyrophosphate + 2-Deoxyuridine 5-monophosphate + 2 H+, proton  (cytosol)
   Genes: 3*(DUT1 [AT3G46940]) Closed in the default model.

9. UMP/CMP kinase, EC 2.7.4.14
   Uridine 5-phosphate + H+, proton + Adenosine triphosphate → Adenosine diphosphate + Uridine diphosphate  (cytosol)
   Genes: PYR6 [AT5G26667] Closed in the default model.

10. Ribonucleoside-diphosphate reductase, EC 1.17.4.1
   Uridine diphosphate + Reduced thioredoxin → 2-Deoxyuridine 5-diphosphate + H2O, water + Oxidized thioredoxin  (cytosol)
   Genes: 2*(RNR1 [AT2G21790]) and 2*(RNR2A [AT3G23580] or TSO2 [AT3G27060]) Closed in the default model.

11. Nucleoside-diphosphate kinase, EC 2.7.4.6
   2-Deoxyuridine 5-diphosphate + Adenosine triphosphate → Adenosine diphosphate + 2-Deoxyuridine 5-triphosphate  (cytosol)
   Genes: 6*(NDPK1 [AT4G09320] or NDPK2 [AT5G63310])
   Evidence: PMID 18823588 Closed in the default model.

12. Nucleoside-diphosphate kinase, EC 2.7.4.6
   Uridine diphosphate + Adenosine triphosphate → Adenosine diphosphate + Uridine triphosphate + H+, proton  (cytosol)
   Genes: 6*(NDPK1 [AT4G09320] or NDPK2 [AT5G63310])
   Evidence: PMID 18823588 Closed in the default model.

13. Ribonucleoside-diphosphate reductase, EC 1.17.4.1
   H+, proton + Adenosine diphosphate + Reduced thioredoxin → Oxidized thioredoxin + H2O, water + 2-Deoxyadenosine 5-diphosphate  (cytosol)
   Genes: 2*(RNR1 [AT2G21790]) and 2*(RNR2A [AT3G23580] or TSO2 [AT3G27060]) Closed in the default model.

14. Nucleoside-diphosphate kinase, EC 2.7.4.6
   Adenosine triphosphate + 2-Deoxyadenosine 5-diphosphate → Adenosine diphosphate + 2-Deoxyadenosine 5-triphosphate  (cytosol)
   Genes: 6*(NDPK1 [AT4G09320] or NDPK2 [AT5G63310])
   Evidence: PMID 18823588 Closed in the default model.

15. Thymidine monophosphate kinase, EC 2.7.4.9
   H+, proton + 2-Deoxythymidine 5-monophosphate + Adenosine triphosphate → 2-Deoxythymidine 5-diphosphate + Adenosine diphosphate  (cytosol)
   Genes: ZEU1 [AT5G59440] Closed in the default model.

16. Nucleoside-diphosphate kinase, EC 2.7.4.6
   2-Deoxythymidine 5-diphosphate + Adenosine triphosphate → Adenosine diphosphate + 2-Deoxythymidine 5-triphosphate  (cytosol)
   Genes: 6*(NDPK1 [AT4G09320] or NDPK2 [AT5G63310])
   Evidence: PMID 18823588 Closed in the default model.

17. Thymidylate synthase, EC 2.1.1.45
   5,10-Methylenetetrahydrofolate + 2-Deoxyuridine 5-monophosphate → Dihydrofolate + 2-Deoxythymidine 5-monophosphate  (cytosol)
   Genes: THY-1 [AT2G16370] or AT2G21550 Closed in the default model.

18. Nucleoside-diphosphate kinase, EC 2.7.4.6
   Adenosine triphosphate + 2-Deoxycytidine 5-diphosphate → Adenosine diphosphate + 2-Deoxycytidine 5-triphosphate  (cytosol)
   Genes: 6*(NDPK1 [AT4G09320] or NDPK2 [AT5G63310])
   Evidence: PMID 18823588 Closed in the default model.

19. Nucleoside-diphosphate kinase, EC 2.7.4.6
   Adenosine triphosphate + 2-Deoxyguanosine 5-diphosphate → Adenosine diphosphate + 2-Deoxyguanosine 5-triphosphate  (cytosol)
   Genes: 6*(NDPK1 [AT4G09320] or NDPK2 [AT5G63310])
   Evidence: PMID 18823588 Closed in the default model.

20. Nucleoside-diphosphate kinase, EC 2.7.4.6
   Adenosine triphosphate + Guanosine diphosphate → Adenosine diphosphate + Guanosine triphosphate + H+, proton  (cytosol)
   Genes: 6*(NDPK1 [AT4G09320] or NDPK2 [AT5G63310])
   Evidence: PMID 18823588 Closed in the default model.